One subsystem of AGORA2 Staphylococcus aureus subsp aureus str JKD6009, a genome-scale metabolic model of Staphylococcus aureus subsp aureus str JKD6009, version 2.01: 18 reactions and 3 genes.

1. Hydrolysis of L-alanyl-L-aspartate, EC 3.4.11.23
   L-alanyl-L-aspartate + H2O ⇌ L-alanine + L-aspartate  (cytosol)
   Genes: SA009_RS07440 or SA009_RS02230 or SA009_RS00280

2. Hydrolysis of L-alanyl-L-glutamine, EC 3.4.11.23
   L-alanyl-L-glutamine + H2O ⇌ L-alanine + L-glutamine  (cytosol)
   Genes: SA009_RS07440 or SA009_RS02230 or SA009_RS00280

3. Hydrolysis of L-alanyl-L-glutamate, EC 3.4.11.23
   L-alanyl-L-glutamate + H2O ⇌ L-alanine + L-glutamate  (cytosol)
   Genes: SA009_RS07440 or SA009_RS02230 or SA009_RS00280

4. Hydrolysis of L-alanylglycine, EC 3.4.11.23
   L-alanylglycine + H2O ⇌ L-alanine + Glycine  (cytosol)
   Genes: SA009_RS07440 or SA009_RS02230 or SA009_RS00280

5. Hydrolysis of L-alanyl-L-histidine, EC 3.4.11.23
   L-alanyl-L-histidine + H2O ⇌ L-alanine + L-histidine  (cytosol)
   Genes: SA009_RS07440 or SA009_RS02230 or SA009_RS00280

6. Hydrolysis of L-alanyl-L-leucine, EC 3.4.11.23
   L-alanyl-L-leucine + H2O ⇌ L-alanine + L-leucine  (cytosol)
   Genes: SA009_RS07440 or SA009_RS02230 or SA009_RS00280

7. Hydrolysis of L-alanyl-L-threonine, EC 3.4.11.23
   L-alanyl-L-threonine + H2O ⇌ L-alanine + L-threonine  (cytosol)
   Genes: SA009_RS07440 or SA009_RS02230 or SA009_RS00280

8. Hydrolysis of L-methionyl-L-alanine, EC 3.4.11.23
   H2O + L-methionyl-L-alanine ⇌ L-alanine + L-methionine  (cytosol)
   Genes: SA009_RS07440 or SA009_RS02230 or SA009_RS00280

9. Hydrolysis of Glycyl-L-methionine, EC 3.4.11.23
   Glycyl-L-methionine + H2O ⇌ Glycine + L-methionine  (cytosol)
   Genes: SA009_RS07440 or SA009_RS02230 or SA009_RS00280

10. Hydrolysis of Glycyl-L-asparagine, EC 3.4.11.23
   Glycyl-L-asparagine + H2O ⇌ L-asparagine + Glycine  (cytosol)
   Genes: SA009_RS07440 or SA009_RS02230 or SA009_RS00280

11. Hydrolysis of Glycyl-L-aspartate, EC 3.4.11.23
   Glycyl-L-aspartate + H2O ⇌ L-aspartate + Glycine  (cytosol)
   Genes: SA009_RS07440 or SA009_RS02230 or SA009_RS00280

12. Hydrolysis of Glycyl-L-glutamine, EC 3.4.11.23
   Glycyl-L-glutamine + H2O ⇌ L-glutamine + Glycine  (cytosol)
   Genes: SA009_RS07440 or SA009_RS02230 or SA009_RS00280

13. Hydrolysis of Glycyl-L-glutamate, EC 3.4.11.23
   Glycyl-L-glutamate + H2O ⇌ L-glutamate + Glycine  (cytosol)
   Genes: SA009_RS07440 or SA009_RS02230 or SA009_RS00280

14. Hydrolysis of Glycylleucine, EC 3.4.11.2
   Glycylleucine + H2O ⇌ Glycine + L-leucine  (cytosol)
   Genes: SA009_RS07440 or SA009_RS02230 or SA009_RS00280

15. Hydrolysis of Glycylphenylalanine, EC 3.4.11.2
   Glycylphenylalanine + H2O ⇌ Glycine + L-phenylalanine  (cytosol)
   Genes: SA009_RS07440 or SA009_RS02230 or SA009_RS00280

16. Hydrolysis of Prolylglycine, EC 3.4.13.18
   Glycylproline + H2O ⇌ Glycine + L-proline  (cytosol)
   Genes: SA009_RS07440 or SA009_RS02230 or SA009_RS00280

17. Hydrolysis of Glycyl-L-tyrosine, EC 3.4.11.23
   Glycyl-L-tyrosine + H2O ⇌ Glycine + L-tyrosine  (cytosol)
   Genes: SA009_RS07440 or SA009_RS02230 or SA009_RS00280

18. Gly-Cys aminopeptidase
   Gly-Cys + H2O → L-cysteine + Glycine  (cytosol)
   Genes: SA009_RS07440 or SA009_RS02230 or SA009_RS00280

Genes: SA009_RS07440, SA009_RS02230, SA009_RS00280

Subsystem: Peptide metabolism